AGORA 1.03 Lactobacillus johnsonii DPC 6026: Bile acid metabolism
Organism: Lactobacillus johnsonii DPC 6026
4 reactions and 3 genes.

reaction | equation | compartment | EC | gene rule | PMID
GCDCHOLBHSe: Glycochenodeoxycholate hydrolysis by bile salt hydrolase (EC 3.5.1.24) | glycochenodeoxycholate + H2O => chenodeoxycholate + Glycine + H+ | extracellular space | - | 909954.3.peg.1061 or 909954.3.peg.80 or 909954.3.peg.869 | -
GCHOLBHSe: Glycocholate hydrolysis by bile salt hydrolase (EC 3.5.1.24) | glycocholate + H2O => Cholate + Glycine + H+ | extracellular space | - | 909954.3.peg.1061 or 909954.3.peg.80 or 909954.3.peg.869 | -
TCDCHOLBHSe: Taurochenodeoxycholate hydrolysis by bile salt hydrolase (EC 3.5.1.24, EC 3.5.1.74) | H2O + taurochenodeoxycholate => chenodeoxycholate + H+ + Taurine | extracellular space | - | 909954.3.peg.1061 or 909954.3.peg.80 or 909954.3.peg.869 | -
TCHOLBHSe: Taurocholate hydrolysis by bile salt hydrolase (EC 3.5.1.24) | H2O + taurocholate => Cholate + H+ + Taurine | extracellular space | - | 909954.3.peg.1061 or 909954.3.peg.80 or 909954.3.peg.869 | -

Genes: 909954.3.peg.1061, 909954.3.peg.80, 909954.3.peg.869